One subsystem of agita_genomic (mishakula-group/Dechloromonas_agitata_GSM), a genome-scale metabolic model of an organism or community that the file does not name: 7 reactions and 5 genes.

1. ATP:L-aspartate 4-phosphotransferase, EC 2.7.2.4
   ATP-c0 + L-Aspartate-c0 ⇌ ADP-c0 + 4-Phospho-L-aspartate-c0  (cytosol)
   Genes: NZ_KI912532_1_2392400_2393596

2. L-Aspartate-4-semialdehyde:NADP+ oxidoreductase (phosphorylating), EC 1.2.1.11
   Phosphate-c0 + NADP-c0 + L-Aspartate4-semialdehyde-c0 ⇌ H+-c0 + NADPH-c0 + 4-Phospho-L-aspartate-c0  (cytosol)
   Genes: NZ_KI912532_1_103716_102592

3. L-Homoserine:NAD+ oxidoreductase, EC 1.1.1.3
   H+-c0 + NADH-c0 + L-Aspartate4-semialdehyde-c0 → NAD-c0 + L-Homoserine-c0  (cytosol)
   Genes: NZ_KI912532_1_2810949_2809642

4. ATP:L-homoserine O-phosphotransferase, EC 2.7.1.39
   ATP-c0 + L-Homoserine-c0 → H+-c0 + ADP-c0 + O-Phospho-L-homoserine-c0  (cytosol)
   Genes: NZ_KI912532_1_680099_679224

5. L-homoserine:NADP+ oxidoreductase, EC 1.1.1.3
   H+-c0 + NADPH-c0 + L-Aspartate4-semialdehyde-c0 → NADP-c0 + L-Homoserine-c0  (cytosol)
   Genes: NZ_KI912532_1_2810949_2809642

6. O-phospho-L-homoserine phosphate-lyase (adding water;L-threonine-forming), EC 4.2.3.1
   H2O-c0 + O-Phospho-L-homoserine-c0 ⇌ Phosphate-c0 + L-Threonine-c0  (cytosol)
   Genes: NZ_KI912532_1_2807402_2806044

7. O-Phospho-4-hydroxy-L-threonine phospho-lyase (adding water), EC 4.2.3.1
   H2O-c0 + 4-(Phosphonooxy)-threonine-c0 ⇌ Phosphate-c0 + 4-Hydroxy-L-threonine-c0  (cytosol)
   Genes: NZ_KI912532_1_2807402_2806044

Subsystem: THRBIOSYN-GS